Biosynthesis of secondary metabolites - Methylomonas koyamae (part 2 of 2)
KEGG pathway mko01110
Organism: Methylomonas koyamae (Prokaryotes > Bacteria > other Gammaproteobacteria > Methylomonas)
The steps and any description are KEGG's general ones. This genome's genes are matched to them by orthology.

## Further reactions
trans,trans-Farnesyl diphosphate <=> all-trans-Octaprenyl diphosphate. trans,trans-Farnesyl diphosphate + 5 Isopentenyl diphosphate <=> all-trans-Octaprenyl diphosphate + 5 Diphosphate (R09248, EC 2.5.1.90). Catalysed by octaprenyl-diphosphate synthase: MKLM6_0201.
S-Farnesyl protein <=> Protein C-terminal S-farnesyl-L-cysteine. S-Farnesyl protein + H2O <=> Protein C-terminal S-farnesyl-L-cysteine + Peptide (R09845, EC 3.4.24.84). Catalysed by STE24 endopeptidase: MKLM6_3830.
Acyl-carrier protein + Malonyl-CoA <=> Malonyl-[acyl-carrier protein]. Malonyl-CoA + Acyl-carrier protein <=> CoA + Malonyl-[acyl-carrier protein] (R01626, EC 2.3.1.39). Catalysed by [acyl-carrier-protein] S-malonyltransferase: MKLM6_1343.
Acetyl-CoA <=> Malonyl-CoA. ATP + Acetyl-CoA + HCO3- <=> ADP + Orthophosphate + Malonyl-CoA (R00742, EC 6.4.1.2). Catalysed by acetyl-CoA carboxylase, biotin carboxylase subunit: MKLM6_1376; acetyl-CoA carboxylase carboxyl transferase subunit alpha: MKLM6_0882; acetyl-CoA carboxylase carboxyl transferase subunit beta: MKLM6_2493; acetyl-CoA carboxylase biotin carboxyl carrier protein: MKLM6_1375.
Acetate <=> Acetyl-CoA. ATP + Acetate + CoA <=> AMP + Diphosphate + Acetyl-CoA (R00235, EC 6.2.1.1). Catalysed by acetyl-CoA synthetase: MKLM6_2189.
cis-beta-D-Glucosyl-2-hydroxycinnamate <=> cis-2-Hydroxycinnamate. cis-beta-D-Glucosyl-2-hydroxycinnamate + H2O <=> cis-2-Hydroxycinnamate + D-Glucose (R04998, EC 3.2.1.21). Catalysed by beta-glucosidase: MKLM6_2249.
Malonyl-CoA <=> Dodecanoyl-[acyl-carrier protein]. Malonyl-CoA + Acetyl-CoA <=> Dodecanoyl-[acyl-carrier protein] (R11671). Catalysed by 3-oxoacyl-[acyl-carrier protein] reductase: MKLM6_1061, MKLM6_1342; [acyl-carrier-protein] S-malonyltransferase: MKLM6_1343.
L-Aspartate <=> Oxaloacetate. L-Aspartate + 2-Oxoglutarate <=> Oxaloacetate + L-Glutamate (R00355, EC 2.6.1.1). Catalysed by aspartate aminotransferase: MKLM6_2284.
Phosphoenolpyruvate + Glycerone <=> Pyruvate + Glycerone phosphate (R01012, EC 2.7.1.121). Catalysed by phosphoenolpyruvate---glycerone phosphotransferase subunit DhaK: MKLM6_2677.
Pyruvate <=> Phosphoenolpyruvate. ATP + Pyruvate + H2O <=> AMP + Phosphoenolpyruvate + Orthophosphate (R00199, EC 2.7.9.2). Catalysed by pyruvate, water dikinase: MKLM6_2697.
Pyruvate <=> Phosphoenolpyruvate. ATP + Pyruvate <=> ADP + Phosphoenolpyruvate (R00200, EC 2.7.1.40). Catalysed by pyruvate kinase: MKLM6_1362.
Pyruvate <=> Acetyl-CoA. Pyruvate + CoA + NAD+ <=> Acetyl-CoA + CO2 + NADH + H+ (R00209, EC 1.2.1.104). Catalysed by pyruvate dehydrogenase E1 component: MKLM6_3923; dihydrolipoyl dehydrogenase: MKLM6_0165; pyruvate dehydrogenase E2 component (dihydrolipoyllysine-residue acetyltransferase): MKLM6_3922.
Pyruvate <=> Acetyl-CoA. 2 Reduced ferredoxin + Acetyl-CoA + CO2 + 2 H+ <=> 2 Oxidized ferredoxin + Pyruvate + CoA (R01196, EC 1.2.7.1). Catalysed by pyruvate-ferredoxin/flavodoxin oxidoreductase: MKLM6_3175.
4-Coumarate <=> 4-Hydroxystyrene. 4-Coumarate <=> 4-Hydroxystyrene + CO2 (R02952, EC 4.1.1.102). Catalysed by flavin prenyltransferase: MKLM6_0589.
Sinapyl alcohol <=> Syringyl lignin (R03919, EC 1.11.1.21). Catalysed by catalase-peroxidase: MKLM6_2586.
Dopamine <=> 3,4-Dihydroxyphenylacetaldehyde. Dopamine + H2O + Oxygen <=> 3,4-Dihydroxyphenylacetaldehyde + Ammonia + Hydrogen peroxide (R04300, EC 1.4.3.4). Catalysed by monoamine oxidase: MKLM6_3449.
L-Tyrosine <=> 3-(4-Hydroxyphenyl)pyruvate. L-Tyrosine + 2-Oxoglutarate <=> 3-(4-Hydroxyphenyl)pyruvate + L-Glutamate (R00734, EC 2.6.1.1, 2.6.1.9). Catalysed by aspartate aminotransferase: MKLM6_2284; histidinol-phosphate aminotransferase: MKLM6_0173, MKLM6_2130.
Coniferyl alcohol <=> Guaiacyl lignin (R02596, EC 1.11.1.21). Catalysed by catalase-peroxidase: MKLM6_2586.
4-Coumaryl alcohol <=> p-Hydroxyphenyl lignin (R04007, EC 1.11.1.21). Catalysed by catalase-peroxidase: MKLM6_2586.
Dimethylallyl diphosphate <=> tRNA containing 6-isopentenyladenosine. Dimethylallyl diphosphate + tRNA adenine <=> Diphosphate + tRNA containing 6-isopentenyladenosine (R01122, EC 2.5.1.75). Catalysed by tRNA dimethylallyltransferase: MKLM6_2731.
Dimethylallyl diphosphate <=> 1-Hydroxy-2-methyl-2-butenyl 4-diphosphate. Dimethylallyl diphosphate + 2 Oxidized ferredoxin + H2O <=> 1-Hydroxy-2-methyl-2-butenyl 4-diphosphate + 2 Reduced ferredoxin + 2 H+ (R08210, EC 1.17.7.4). Catalysed by 4-hydroxy-3-methylbut-2-en-1-yl diphosphate reductase: MKLM6_3103.
Menaquinone <=> Menaquinol. Menaquinone + H+ + NADH <=> Menaquinol + NAD+ (R02964, EC 1.6.5.2). Catalysed by NAD(P)H dehydrogenase (quinone): MKLM6_0097.
Phylloquinol <=> Phylloquinone. Phylloquinone + NADH + H+ <=> Phylloquinol + NAD+ (R03816, EC 1.6.5.2). Catalysed by NAD(P)H dehydrogenase (quinone): MKLM6_0097.
2-Oxoglutarate <=> Succinyl-CoA. 2-Oxoglutarate + CoA + NAD+ <=> Succinyl-CoA + CO2 + NADH + H+ (R08549, EC 1.2.1.105). Catalysed by 2-oxoglutarate dehydrogenase E1 component: MKLM6_2471; dihydrolipoyl dehydrogenase: MKLM6_0165; 2-oxoglutarate dehydrogenase E2 component (dihydrolipoamide succinyltransferase): MKLM6_2472.
L-Glutamate <=> 2-Oxoglutarate. 2 L-Glutamate + NADP+ <=> L-Glutamine + 2-Oxoglutarate + NADPH + H+ (R00114, EC 1.4.1.13). Catalysed by glutamate synthase (NADPH) large chain: MKLM6_2611.
L-Glutamate <=> L-Glutamyl 5-phosphate. ATP + L-Glutamate <=> ADP + L-Glutamyl 5-phosphate (R00239, EC 2.7.2.11). Catalysed by glutamate 5-kinase: MKLM6_0205.
L-Glutamate <=> N-Acetyl-L-glutamate. Acetyl-CoA + L-Glutamate <=> CoA + N-Acetyl-L-glutamate (R00259, EC 2.3.1.1). Catalysed by glutamate N-acetyltransferase / amino-acid N-acetyltransferase: MKLM6_0189; amino-acid N-acetyltransferase: MKLM6_2686.
N-Acetyl-L-glutamate <=> N-Acetyl-L-glutamate 5-phosphate. ATP + N-Acetyl-L-glutamate <=> ADP + N-Acetyl-L-glutamate 5-phosphate (R02649, EC 2.7.2.8). Catalysed by acetylglutamate kinase: MKLM6_0638.
Uroporphyrinogen I <=> Coproporphyrinogen I. Uroporphyrinogen I <=> Coproporphyrinogen I + 4 CO2 (R04972, EC 4.1.1.37). Catalysed by uroporphyrinogen decarboxylase: MKLM6_0228.
Heme <=> Heme O. Heme + H2O + trans,trans-Farnesyl diphosphate <=> Heme O + Diphosphate (R07411, EC 2.5.1.141). Catalysed by heme o synthase: MKLM6_0298.
Heme O <=> Heme A. Heme O + H2O + 2 Acceptor <=> Heme A + 2 Reduced acceptor (R07412, EC 1.17.99.9). Catalysed by heme a synthase: MKLM6_2087.
Heme <=> Biliverdin-IX-delta. Heme + 3 Reduced acceptor + 3 Oxygen <=> Biliverdin-IX-delta + CO + Fe2+ + 3 Acceptor + 3 H2O (R11816, EC 1.14.99.58). Catalysed by heme oxygenase (biliverdin-IX-beta and delta-forming): MKLM6_0495, MKLM6_0678.
3-Phospho-D-glycerate <=> 3-Phospho-D-glyceroyl phosphate. ATP + 3-Phospho-D-glycerate <=> ADP + 3-Phospho-D-glyceroyl phosphate (R01512, EC 2.7.2.3). Catalysed by phosphoglycerate kinase: MKLM6_0798.
3-Phospho-D-glycerate <=> 3-Phosphonooxypyruvate. 3-Phospho-D-glycerate + NAD+ <=> 3-Phosphonooxypyruvate + NADH + H+ (R01513, EC 1.1.1.95). Catalysed by D-3-phosphoglycerate dehydrogenase / 2-oxoglutarate reductase: MKLM6_0764.
L-Serine <=> Pyruvate. L-Serine <=> Pyruvate + Ammonia (R00220, EC 4.3.1.17, 4.3.1.19). Catalysed by L-serine dehydratase: MKLM6_4277; threonine dehydratase: MKLM6_2044.
L-Serine <=> O-Phospho-L-serine. O-Phospho-L-serine + H2O <=> L-Serine + Orthophosphate (R00582, EC 3.1.3.3). Catalysed by phosphoserine phosphatase: MKLM6_0765.
O-Phospho-L-serine <=> 3-Phosphonooxypyruvate. O-Phospho-L-serine + 2-Oxoglutarate <=> 3-Phosphonooxypyruvate + L-Glutamate (R04173, EC 2.6.1.52). Catalysed by phosphoserine aminotransferase: MKLM6_2128.
L-Homocysteine <=> L-Methionine. 5-Methyltetrahydrofolate + L-Homocysteine <=> Tetrahydrofolate + L-Methionine (R00946, EC 2.1.1.13). Catalysed by 5-methyltetrahydrofolate--homocysteine methyltransferase: MKLM6_0346.
2-(2'-Methylthio)ethylmalic acid <=> 3-(2'-Methylthio)ethylmalic acid (R08620, EC 4.2.1.170). Catalysed by 3-isopropylmalate/(R)-2-methylmalate dehydratase large subunit: MKLM6_0744.
2-Oxo-5-methylthiopentanoic acid <=> Homomethionine. 2-Oxo-5-methylthiopentanoic acid + L-Amino acid <=> Homomethionine + 2-Oxo acid (R08622, EC 2.6.1.-). Catalysed by branched-chain amino acid aminotransferase: MKLM6_3339.
L-Homocysteine <=> L-Methionine. 5-Methyltetrahydropteroyltri-L-glutamate + L-Homocysteine <=> Tetrahydropteroyltri-L-glutamate + L-Methionine (R04405, EC 2.1.1.14). Catalysed by 5-methyltetrahydropteroyltriglutamate--homocysteine methyltransferase: MKLM6_0265.
D-Glycerate <=> 2-Phospho-D-glycerate. D-Glycerate + ATP <=> 2-Phospho-D-glycerate + ADP (R08572, EC 2.7.1.165). Catalysed by glycerate 2-kinase: MKLM6_1849.
2-Phospho-D-glycerate <=> Phosphoenolpyruvate. 2-Phospho-D-glycerate <=> Phosphoenolpyruvate + H2O (R00658, EC 4.2.1.11). Catalysed by enolase 1/2/3: MKLM6_0889.
2-Phospho-D-glycerate <=> 3-Phospho-D-glycerate (R01518, EC 5.4.2.12). Catalysed by 2,3-bisphosphoglycerate-independent phosphoglycerate mutase: MKLM6_2771.
Ammonia <=> L-Glutamine. L-Glutamine + H2O <=> L-Glutamate + Ammonia (R00256, EC 6.3.5.5). Catalysed by carbamoyl-phosphate synthase large subunit: MKLM6_1019; carbamoyl-phosphate synthase small subunit: MKLM6_1018.
L-Proline <=> (S)-1-Pyrroline-5-carboxylate. L-Proline + NAD+ <=> (S)-1-Pyrroline-5-carboxylate + NADH + H+ (R01248, EC 1.5.1.2). Catalysed by pyrroline-5-carboxylate reductase: MKLM6_0641.
L-Proline <=> (S)-1-Pyrroline-5-carboxylate. L-Proline + NADP+ <=> (S)-1-Pyrroline-5-carboxylate + NADPH + H+ (R01251, EC 1.5.1.2). Catalysed by pyrroline-5-carboxylate reductase: MKLM6_0641.
L-Proline <=> (S)-1-Pyrroline-5-carboxylate. L-Proline + Quinone <=> (S)-1-Pyrroline-5-carboxylate + Hydroquinone (R01253, EC 1.5.5.2). Catalysed by proline dehydrogenase: MKLM6_3258; RHH-type transcriptional regulator, proline utilization regulon repressor / proline dehydrogenase / delta 1-pyrroline-5-carboxylate dehydrogenase: MKLM6_1766.
Links Triacylglycerol and 1,2-Diacyl-sn-glycerol. Triacylglycerol + H2O <=> 1,2-Diacyl-sn-glycerol + Fatty acid (R02250, EC 3.1.1.3). Catalysed by triacylglycerol lipase: MKLM6_4286.
CDP-diacylglycerol <=> Phosphatidylserine. CDP-diacylglycerol + L-Serine <=> CMP + Phosphatidylserine (R01800, EC 2.7.8.8). Catalysed by CDP-diacylglycerol---serine O-phosphatidyltransferase: MKLM6_3337.
Phosphatidylserine <=> Phosphatidylethanolamine. Phosphatidylserine <=> Phosphatidylethanolamine + CO2 (R02055, EC 4.1.1.65). Catalysed by phosphatidylserine decarboxylase: MKLM6_1397.
Phosphatidate <=> CDP-diacylglycerol. CTP + Phosphatidate <=> Diphosphate + CDP-diacylglycerol (R01799, EC 2.7.7.41). Catalysed by phosphatidate cytidylyltransferase: MKLM6_1511, MKLM6_2602.
Phosphatidate <=> 1-Acyl-sn-glycerol 3-phosphate. Phosphatidate + CoA <=> 1-Acyl-sn-glycerol 3-phosphate + Acyl-CoA (R02241, EC 2.3.1.51). Catalysed by 1-acyl-sn-glycerol-3-phosphate acyltransferase: MKLM6_0339.
1,2-Diacyl-sn-glycerol <=> Phosphatidate. ATP + 1,2-Diacyl-sn-glycerol <=> ADP + Phosphatidate (R02240, EC 2.7.1.107). Catalysed by diacylglycerol kinase (ATP): MKLM6_3804.
Phosphatidylethanolamine <=> Phosphatidyl-N-methylethanolamine. S-Adenosyl-L-methionine + Phosphatidylethanolamine <=> S-Adenosyl-L-homocysteine + Phosphatidyl-N-methylethanolamine (R02056, EC 2.1.1.17). Catalysed by phosphatidylethanolamine/phosphatidyl-N-methylethanolamine N-methyltransferase: MKLM6_4231.
Phosphatidyl-N-methylethanolamine <=> Phosphatidyl-N-dimethylethanolamine. S-Adenosyl-L-methionine + Phosphatidyl-N-methylethanolamine <=> S-Adenosyl-L-homocysteine + Phosphatidyl-N-dimethylethanolamine (R03424, EC 2.1.1.71). Catalysed by phosphatidylethanolamine/phosphatidyl-N-methylethanolamine N-methyltransferase: MKLM6_4231.
Phosphatidyl-N-dimethylethanolamine <=> Phosphatidylcholine. S-Adenosyl-L-methionine + Phosphatidyl-N-dimethylethanolamine <=> S-Adenosyl-L-homocysteine + Phosphatidylcholine (R01320, EC 2.1.1.71). Catalysed by phosphatidylethanolamine/phosphatidyl-N-methylethanolamine N-methyltransferase: MKLM6_4231.
ADP <=> ATP. ATP + NDP <=> ADP + Nucleoside triphosphate (R00331, EC 2.7.4.6). Catalysed by nucleoside-diphosphate kinase: MKLM6_1394.
L-Ornithine <=> L-Glutamate 5-semialdehyde. L-Ornithine + 2-Oxoglutarate <=> L-Glutamate 5-semialdehyde + L-Glutamate (R00667, EC 2.6.1.13). Catalysed by ornithine--oxo-acid transaminase: MKLM6_1248.
L-Glutamate 5-semialdehyde <=> L-Glutamyl 5-phosphate. L-Glutamate 5-semialdehyde + Orthophosphate + NADP+ <=> L-Glutamyl 5-phosphate + NADPH + H+ (R03313, EC 1.2.1.41). Catalysed by glutamate-5-semialdehyde dehydrogenase: MKLM6_2441, MKLM6_2940.
N-Acetyl-L-glutamate 5-semialdehyde <=> N-Acetyl-L-glutamate 5-phosphate. N-Acetyl-L-glutamate 5-semialdehyde + Orthophosphate + NADP+ <=> N-Acetyl-L-glutamate 5-phosphate + NADPH + H+ (R03443, EC 1.2.1.38). Catalysed by N-acetyl-gamma-glutamyl-phosphate reductase: MKLM6_2714.
S-Adenosylmethioninamine + Putrescine <=> Spermidine. S-Adenosylmethioninamine + Putrescine <=> 5'-Methylthioadenosine + Spermidine (R01920, EC 2.5.1.16). Catalysed by spermidine synthase: MKLM6_1836, MKLM6_4049.
sn-Glycerol 3-phosphate <=> Glycerone phosphate. sn-Glycerol 3-phosphate + NAD+ <=> Glycerone phosphate + NADH + H+ (R00842, EC 1.1.1.94). Catalysed by glycerol-3-phosphate dehydrogenase (NAD(P)+): MKLM6_4019.
sn-Glycerol 3-phosphate <=> Glycerone phosphate. sn-Glycerol 3-phosphate + NADP+ <=> Glycerone phosphate + NADPH + H+ (R00844, EC 1.1.1.94). Catalysed by glycerol-3-phosphate dehydrogenase (NAD(P)+): MKLM6_4019.
sn-Glycerol 3-phosphate <=> 1-Acyl-sn-glycerol 3-phosphate. Acyl phosphate + sn-Glycerol 3-phosphate <=> 1-Acyl-sn-glycerol 3-phosphate + Orthophosphate (R12241, EC 2.3.1.275). Catalysed by acyl phosphate:glycerol-3-phosphate acyltransferase: MKLM6_0600.
D-Ribulose 5-phosphate <=> D-Xylulose 5-phosphate (R01529, EC 5.1.3.1). Catalysed by ribulose-phosphate 3-epimerase: MKLM6_2908.
2-Polyprenyl-6-methoxyphenol <=> 2-Polyprenyl-6-methoxy-1,4-benzoquinone. 2-Polyprenyl-6-methoxyphenol + Oxygen <=> 2-Polyprenyl-6-methoxy-1,4-benzoquinone + H2O (R08773, EC 1.14.13.-). Catalysed by 2-octaprenyl-6-methoxyphenol hydroxylase: MKLM6_0875.
2-Polyprenyl-6-methoxy-1,4-benzoquinone <=> 2-Polyprenyl-3-methyl-6-methoxy-1,4-benzoquinone. 2-Polyprenyl-6-methoxy-1,4-benzoquinone + S-Adenosyl-L-methionine <=> 2-Polyprenyl-3-methyl-6-methoxy-1,4-benzoquinone + S-Adenosyl-L-homocysteine (R08774). Catalysed by demethylmenaquinone methyltransferase / 2-methoxy-6-polyprenyl-1,4-benzoquinol methylase: MKLM6_0704.
2-Polyprenyl-3-methyl-6-methoxy-1,4-benzoquinone <=> 2-Polyprenyl-3-methyl-5-hydroxy-6-methoxy-1,4-benzoquinone. 2-Polyprenyl-3-methyl-6-methoxy-1,4-benzoquinone + Reduced acceptor + Oxygen <=> 2-Polyprenyl-3-methyl-5-hydroxy-6-methoxy-1,4-benzoquinone + Acceptor + H2O (R08775, EC 1.14.13.-). Catalysed by 3-demethoxyubiquinol 3-hydroxylase: MKLM6_2610.
D-Fructose 1,6-bisphosphate <=> Glycerone phosphate + D-Glyceraldehyde 3-phosphate (R01068, EC 4.1.2.13). Catalysed by fructose-bisphosphate aldolase, class II: MKLM6_0541, MKLM6_3555.
D-Glyceraldehyde 3-phosphate <=> Glycerone phosphate (R01015, EC 5.3.1.1). Catalysed by triosephosphate isomerase (TIM): MKLM6_1025.
D-Glyceraldehyde 3-phosphate <=> 3-Phospho-D-glyceroyl phosphate. D-Glyceraldehyde 3-phosphate + Orthophosphate + NAD+ <=> 3-Phospho-D-glyceroyl phosphate + NADH + H+ (R01061, EC 1.2.1.12). Catalysed by glyceraldehyde 3-phosphate dehydrogenase (phosphorylating): MKLM6_1361, MKLM6_3600.
D-Glyceraldehyde 3-phosphate + D-Fructose 6-phosphate <=> D-Erythrose 4-phosphate + D-Xylulose 5-phosphate. D-Fructose 6-phosphate + D-Glyceraldehyde 3-phosphate <=> D-Erythrose 4-phosphate + D-Xylulose 5-phosphate (R01067, EC 2.2.1.1). Catalysed by transketolase: MKLM6_0538, MKLM6_0591.
D-Glyceraldehyde 3-phosphate + Sedoheptulose 7-phosphate <=> D-Xylulose 5-phosphate + D-Ribose 5-phosphate. Sedoheptulose 7-phosphate + D-Glyceraldehyde 3-phosphate <=> D-Ribose 5-phosphate + D-Xylulose 5-phosphate (R01641, EC 2.2.1.1). Catalysed by transketolase: MKLM6_0538, MKLM6_0591.
D-Ribose 5-phosphate <=> 5-Phospho-alpha-D-ribose 1-diphosphate. ATP + D-Ribose 5-phosphate <=> AMP + 5-Phospho-alpha-D-ribose 1-diphosphate (R01049, EC 2.7.6.1). Catalysed by ribose-phosphate pyrophosphokinase: MKLM6_3639.
D-Ribose 5-phosphate <=> D-Ribulose 5-phosphate (R01056, EC 5.3.1.6). Catalysed by ribose 5-phosphate isomerase A: MKLM6_0944.
D-Glyceraldehyde 3-phosphate + Sedoheptulose 7-phosphate <=> D-Erythrose 4-phosphate + D-Fructose 6-phosphate. Sedoheptulose 7-phosphate + D-Glyceraldehyde 3-phosphate <=> D-Erythrose 4-phosphate + D-Fructose 6-phosphate (R08575, EC 2.2.1.2). Catalysed by transaldolase: MKLM6_0540.
D-Fructose 6-phosphate <=> D-Fructose 1,6-bisphosphate. D-Fructose 1,6-bisphosphate + H2O <=> D-Fructose 6-phosphate + Orthophosphate (R00762, EC 3.1.3.11). Catalysed by fructose-1,6-bisphosphatase I: MKLM6_2204.
D-Fructose 6-phosphate <=> D-Fructose 1,6-bisphosphate. Diphosphate + D-Fructose 6-phosphate <=> Orthophosphate + D-Fructose 1,6-bisphosphate (R00764, EC 2.7.1.90). Catalysed by diphosphate-dependent phosphofructokinase: MKLM6_0716.
2-Oxoadipate <=> Glutaryl-CoA. 2-Oxoadipate + CoA + NAD+ <=> Glutaryl-CoA + CO2 + NADH + H+ (R01933, EC 1.2.1.-). Catalysed by dihydrolipoyl dehydrogenase: MKLM6_0165; 2-oxoglutarate dehydrogenase E2 component (dihydrolipoamide succinyltransferase): MKLM6_2472.
Deacetylcephalosporin C <=> Cephalosporin C. Cephalosporin C + H2O <=> Deacetylcephalosporin C + Acetate (R03062, EC 3.1.1.41). Catalysed by cephalosporin-C deacetylase: MKLM6_2137.
Indole <=> L-Tryptophan. L-Serine + Indole <=> L-Tryptophan + H2O (R00674, EC 4.2.1.20). Catalysed by tryptophan synthase alpha chain: MKLM6_2494; tryptophan synthase beta chain: MKLM6_2495.
S-Adenosyl-L-methionine <=> S-Adenosylmethioninamine. S-Adenosyl-L-methionine + H+ <=> S-Adenosylmethioninamine + CO2 (R00178, EC 4.1.1.50). Catalysed by S-adenosylmethionine decarboxylase: MKLM6_3934.
Urea <=> Urea-1-carboxylate. ATP + Urea + HCO3- <=> ADP + Orthophosphate + Urea-1-carboxylate (R00774, EC 6.3.4.6). Catalysed by urea/guanidine carboxylase: MKLM6_3488.
Urea-1-carboxylate <=> CO2. Urea-1-carboxylate + H2O <=> 2 CO2 + 2 Ammonia (R00005, EC 3.5.1.54). Catalysed by allophanate hydrolase: MKLM6_3487.
L-Arginine <=> Agmatine. L-Arginine <=> Agmatine + CO2 (R00566, EC 4.1.1.19). Catalysed by arginine decarboxylase: MKLM6_4048.
Prephenate <=> 3-(4-Hydroxyphenyl)pyruvate. Prephenate + NAD+ <=> 3-(4-Hydroxyphenyl)pyruvate + CO2 + NADH + H+ (R01728, EC 1.3.1.12). Catalysed by prephenate dehydrogenase: MKLM6_2131.
Isocitrate <=> 2-Oxoglutarate. Isocitrate + NAD+ <=> 2-Oxoglutarate + CO2 + NADH + H+ (R00709, EC 1.1.1.41). Catalysed by isocitrate dehydrogenase (NAD+): MKLM6_2356.
Isocitrate <=> Oxalosuccinate. Isocitrate + NADP+ <=> Oxalosuccinate + NADPH + H+ (R01899, EC 1.1.1.42). Catalysed by isocitrate dehydrogenase: MKLM6_4066.
Oxalosuccinate <=> 2-Oxoglutarate. Oxalosuccinate <=> 2-Oxoglutarate + CO2 (R00268, EC 1.1.1.42). Catalysed by isocitrate dehydrogenase: MKLM6_4066.
(S)-Malate <=> Fumarate. (S)-Malate <=> Fumarate + H2O (R01082, EC 4.2.1.2). Catalysed by fumarate hydratase, class I: MKLM6_0402.
D-Glucose 1-phosphate <=> alpha-D-Glucose 6-phosphate (R00959, EC 5.4.2.2). Catalysed by phosphoglucomutase: MKLM6_4213; phosphomannomutase / phosphoglucomutase: MKLM6_0637.
alpha-D-Glucose 6-phosphate <=> beta-D-Glucose 6-phosphate (R02739, EC 5.3.1.9). Catalysed by glucose-6-phosphate isomerase: MKLM6_3868.
beta-D-Glucose 6-phosphate <=> D-Glucono-1,5-lactone 6-phosphate. beta-D-Glucose 6-phosphate + NADP+ <=> D-Glucono-1,5-lactone 6-phosphate + NADPH + H+ (R02736, EC 1.1.1.363, 1.1.1.49). Catalysed by glucose-6-phosphate 1-dehydrogenase: MKLM6_2894, MKLM6_3579.
D-Glucono-1,5-lactone 6-phosphate <=> 6-Phospho-D-gluconate. D-Glucono-1,5-lactone 6-phosphate + H2O <=> 6-Phospho-D-gluconate (R02035, EC 3.1.1.31). Catalysed by 6-phosphogluconolactonase: MKLM6_2895.
6-Phospho-D-gluconate <=> D-Ribulose 5-phosphate. 6-Phospho-D-gluconate + NADP+ <=> D-Ribulose 5-phosphate + CO2 + NADPH + H+ (R01528, EC 1.1.1.44). Catalysed by 6-phosphogluconate dehydrogenase: MKLM6_2897.
6-Phospho-D-gluconate <=> D-Ribulose 5-phosphate. 6-Phospho-D-gluconate + NAD+ <=> D-Ribulose 5-phosphate + CO2 + NADH + H+ (R10221, EC 1.1.1.343). Catalysed by 6-phosphogluconate dehydrogenase: MKLM6_2897.
beta-D-Glucose 6-phosphate <=> D-Glucono-1,5-lactone 6-phosphate. beta-D-Glucose 6-phosphate + NAD+ <=> D-Glucono-1,5-lactone 6-phosphate + NADH + H+ (R10907, EC 1.1.1.363). Catalysed by glucose-6-phosphate 1-dehydrogenase: MKLM6_2894, MKLM6_3579.
alpha-D-Glucose 6-phosphate <=> beta-D-Fructose 6-phosphate (R02740, EC 5.3.1.9). Catalysed by glucose-6-phosphate isomerase: MKLM6_3868.
alpha-D-Glucose 6-phosphate <=> D-Fructose 6-phosphate (R13199, EC 5.3.1.9). Catalysed by glucose-6-phosphate isomerase: MKLM6_3868.
D-Glucose 1-phosphate <=> D-Glucose 6-phosphate (R08639, EC 5.4.2.2). Catalysed by phosphoglucomutase: MKLM6_4213; phosphomannomutase / phosphoglucomutase: MKLM6_0637.
D-Glucose 6-phosphate <=> D-Glucose. ATP + D-Glucose <=> ADP + D-Glucose 6-phosphate (R00299, EC 2.7.1.2). Catalysed by glucokinase: MKLM6_3713.
D-Glucono-1,5-lactone <=> D-Gluconic acid. D-Glucono-1,5-lactone + H2O <=> D-Gluconic acid (R01519, EC 3.1.1.17). Catalysed by gluconolactonase: MKLM6_1608, MKLM6_1614.
D-Glucose 6-phosphate <=> D-Fructose 6-phosphate (R00771, EC 5.3.1.9). Catalysed by glucose-6-phosphate isomerase: MKLM6_3868.
1D-myo-Inositol 3-phosphate <=> myo-Inositol. 1D-myo-Inositol 3-phosphate + H2O <=> myo-Inositol + Orthophosphate (R01187, EC 3.1.3.25). Catalysed by myo-inositol-1(or 4)-monophosphatase: MKLM6_0311, MKLM6_2949, MKLM6_3242.
Starch <=> D-Glucose 1-phosphate. Starch + Orthophosphate <=> Amylose + D-Glucose 1-phosphate (R02111, EC 2.4.1.1). Catalysed by glycogen phosphorylase: MKLM6_2966; 4-alpha-glucanotransferase: MKLM6_0792.
L-Homoserine <=> O-Succinyl-L-homoserine. Succinyl-CoA + L-Homoserine <=> CoA + O-Succinyl-L-homoserine (R01777, EC 2.3.1.46). Catalysed by homoserine O-succinyltransferase/O-acetyltransferase: MKLM6_3670.
Succinate <=> Succinyl-CoA. ATP + Succinate + CoA <=> ADP + Orthophosphate + Succinyl-CoA (R00405, EC 6.2.1.5). Catalysed by succinyl-CoA synthetase alpha subunit: MKLM6_3657; succinyl-CoA synthetase beta subunit: MKLM6_3656.
Succinate <=> Fumarate. Quinone + Succinate <=> Hydroquinone + Fumarate (R02164, EC 1.3.5.1). Catalysed by succinate dehydrogenase flavoprotein subunit: MKLM6_1985; succinate dehydrogenase iron-sulfur subunit: MKLM6_1986; succinate dehydrogenase cytochrome b subunit: MKLM6_1983; succinate dehydrogenase membrane anchor subunit: MKLM6_1984.
L-Threonine <=> Glycine. L-Threonine <=> Glycine + Acetaldehyde (R00751, EC 4.1.2.48). Catalysed by threonine aldolase: MKLM6_0459.
L-Threonine <=> 2-Oxobutanoate. L-Threonine <=> 2-Oxobutanoate + Ammonia (R00996, EC 4.3.1.19). Catalysed by threonine dehydratase: MKLM6_2044.
Penicillin <=> 6-Aminopenicillanate. Penicillin + H2O <=> Carboxylate + 6-Aminopenicillanate (R02170, EC 3.5.1.11). Catalysed by penicillin G amidase: MKLM6_4178.
Fe-coproporphyrin III <=> Coproporphyrin III. Fe-coproporphyrin III + 2 H+ <=> Coproporphyrin III + Fe2+ (R11329, EC 4.99.1.9). Catalysed by protoporphyrin/coproporphyrin ferrochelatase: MKLM6_1353.
Aminofructose 6-phosphate <=> Iminoerythrose 4-phosphate. Aminofructose 6-phosphate + D-Ribose 5-phosphate <=> Iminoerythrose 4-phosphate + Sedoheptulose 7-phosphate (R06590, EC 2.2.1.1). Catalysed by transketolase: MKLM6_0538, MKLM6_0591.
4,4'-Diaponeurosporene <=> 4,4'-Diaponeurosporenic acid. 4,4'-Diaponeurosporene + 3 Reduced acceptor + 3 Oxygen <=> 4,4'-Diaponeurosporenic acid + 3 Acceptor + 4 H2O (R07654). Catalysed by diapolycopene oxygenase: MKLM6_3290.
4,4'-Diaponeurosporene <=> 4,4'-Diapolycopene. 4,4'-Diaponeurosporene + FAD <=> 4,4'-Diapolycopene + FADH2 (R09746, EC 1.3.8.2). Catalysed by 4,4'-diapophytoene desaturase: MKLM6_3292.
4,4'-Diapolycopene <=> 4,4'-Diapolycopenedial. 4,4'-Diapolycopene + 4 Reduced acceptor + 4 Oxygen <=> 4,4'-Diapolycopenedial + 4 Acceptor + 6 H2O (R09671, EC 1.14.99.44). Catalysed by diapolycopene oxygenase: MKLM6_3290.
4,4'-Diapolycopenedial <=> 4,4'-Diapolycopene-4,4'-dioate. 4,4'-Diapolycopenedial + 2 H2O + 2 Acceptor <=> 4,4'-Diapolycopene-4,4'-dioate + 2 Reduced acceptor (R11914, EC 1.2.99.10). Catalysed by 4,4'-diapolycopenoate synthase: MKLM6_3291.
AMP <=> ADP. ATP + AMP <=> 2 ADP (R00127, EC 2.7.4.3). Catalysed by adenylate kinase: MKLM6_0745.
IMP <=> 1-(5'-Phosphoribosyl)-5-formamido-4-imidazolecarboxamide. IMP + H2O <=> 1-(5'-Phosphoribosyl)-5-formamido-4-imidazolecarboxamide (R01127, EC 3.5.4.10). Catalysed by phosphoribosylaminoimidazolecarboxamide formyltransferase / IMP cyclohydrolase: MKLM6_3018.
IMP <=> Xanthosine 5'-phosphate. IMP + NAD+ + H2O <=> Xanthosine 5'-phosphate + NADH + H+ (R01130, EC 1.1.1.205). Catalysed by IMP dehydrogenase: MKLM6_0064.
Xanthosine 5'-phosphate <=> Xanthine. Xanthosine 5'-phosphate + Diphosphate <=> Xanthine + 5-Phospho-alpha-D-ribose 1-diphosphate (R02142, EC 2.4.2.8). Catalysed by hypoxanthine phosphoribosyltransferase: MKLM6_2454.
Xanthosine 5'-phosphate <=> Xanthosine. Xanthosine 5'-phosphate + H2O <=> Xanthosine + Orthophosphate (R02719, EC 3.1.3.5). Catalysed by 5'-nucleotidase: MKLM6_3445, MKLM6_3468; 5'/3'-nucleotidase: MKLM6_3569.
Xanthosine <=> Xanthine. Xanthosine + Orthophosphate <=> Xanthine + alpha-D-Ribose 1-phosphate (R02297, EC 2.4.2.1). Catalysed by purine/pyrimidine-nucleoside phosphorylase: MKLM6_2346.
Sulfate <=> Adenylyl sulfate. ATP + Sulfate <=> Diphosphate + Adenylyl sulfate (R00529, EC 2.7.7.4). Catalysed by sulfate adenylyltransferase subunit 1: MKLM6_3598, MKLM6_3780; sulfate adenylyltransferase subunit 2: MKLM6_3594.
L-Asparagine <=> L-Aspartate. ATP + L-Aspartate + L-Glutamine + H2O <=> AMP + Diphosphate + L-Asparagine + L-Glutamate (R00578, EC 6.3.5.4). Catalysed by asparagine synthase (glutamine-hydrolysing): MKLM6_2214, MKLM6_3029, MKLM6_3036, MKLM6_3107.
Ethanol <=> Acetaldehyde. Ethanol + NADP+ <=> Acetaldehyde + NADPH + H+ (R00746, EC 1.1.1.2). Catalysed by alcohol dehydrogenase (NADP+): MKLM6_0160.
Ethanol <=> Acetaldehyde. Ethanol + NAD+ <=> Acetaldehyde + NADH + H+ (R00754, EC 1.1.1.1). Catalysed by alcohol dehydrogenase, propanol-preferring: MKLM6_0241.
5-Phosphoribosylamine <=> 5-Phospho-alpha-D-ribose 1-diphosphate. 5-Phosphoribosylamine + Diphosphate + L-Glutamate <=> L-Glutamine + 5-Phospho-alpha-D-ribose 1-diphosphate + H2O (R01072, EC 2.4.2.14). Catalysed by amidophosphoribosyltransferase: MKLM6_2489.
L-Leucine <=> 4-Methyl-2-oxopentanoate. L-Leucine + 2-Oxoglutarate <=> 4-Methyl-2-oxopentanoate + L-Glutamate (R01090, EC 2.6.1.42). Catalysed by branched-chain amino acid aminotransferase: MKLM6_3339.
Butanoyl-CoA <=> Crotonoyl-CoA. Butanoyl-CoA + NAD+ <=> Crotonoyl-CoA + NADH + H+ (R01171, EC 1.3.1.44). Catalysed by enoyl-[acyl-carrier protein] reductase / trans-2-enoyl-CoA reductase (NAD+): MKLM6_0304.
beta-D-Glucose <=> beta-D-Glucose 6-phosphate. ATP + beta-D-Glucose <=> ADP + beta-D-Glucose 6-phosphate (R01600, EC 2.7.1.2). Catalysed by glucokinase: MKLM6_3713.
beta-D-Glucose <=> beta-D-Glucose 6-phosphate. Polyphosphate + beta-D-Glucose <=> Polyphosphate + beta-D-Glucose 6-phosphate (R02187, EC 2.7.1.63). Catalysed by polyphosphate glucokinase: MKLM6_4278.
alpha-D-Glucose <=> alpha-D-Glucose 6-phosphate. ATP + alpha-D-Glucose <=> ADP + alpha-D-Glucose 6-phosphate (R01786, EC 2.7.1.2). Catalysed by glucokinase: MKLM6_3713.
alpha-D-Glucose <=> alpha-D-Glucose 6-phosphate. Polyphosphate + alpha-D-Glucose <=> Polyphosphate + alpha-D-Glucose 6-phosphate (R02189, EC 2.7.1.63). Catalysed by polyphosphate glucokinase: MKLM6_4278.
N-Acetylornithine <=> N-Acetyl-L-glutamate 5-semialdehyde. N-Acetylornithine + 2-Oxoglutarate <=> N-Acetyl-L-glutamate 5-semialdehyde + L-Glutamate (R02283, EC 2.6.1.11). Catalysed by acetylornithine/N-succinyldiaminopimelate aminotransferase: MKLM6_2680.
Prunasin <=> Mandelonitrile. Prunasin + H2O <=> Mandelonitrile + D-Glucose (R02558, EC 3.2.1.21). Catalysed by beta-glucosidase: MKLM6_2249.
Prunasin <=> Amygdalin. Prunasin + D-Glucose <=> Amygdalin + H2O (R02985, EC 3.2.1.21). Catalysed by beta-glucosidase: MKLM6_2249.
5-Phosphoribosylamine <=> 5'-Phosphoribosylglycinamide. ATP + 5-Phosphoribosylamine + Glycine <=> ADP + Orthophosphate + 5'-Phosphoribosylglycinamide (R04144, EC 6.3.4.13). Catalysed by phosphoribosylamine---glycine ligase: MKLM6_3019.
5'-Phosphoribosyl-N-formylglycinamide <=> 2-(Formamido)-N1-(5'-phosphoribosyl)acetamidine. ATP + 5'-Phosphoribosyl-N-formylglycinamide + L-Glutamine + H2O <=> ADP + Orthophosphate + 2-(Formamido)-N1-(5'-phosphoribosyl)acetamidine + L-Glutamate (R04463, EC 6.3.5.3). Catalysed by phosphoribosylformylglycinamidine synthase: MKLM6_2119.
2-(Formamido)-N1-(5'-phosphoribosyl)acetamidine <=> Aminoimidazole ribotide. ATP + 2-(Formamido)-N1-(5'-phosphoribosyl)acetamidine <=> ADP + Orthophosphate + Aminoimidazole ribotide (R04208, EC 6.3.3.1). Catalysed by phosphoribosylformylglycinamidine cyclo-ligase: MKLM6_2962.
Aminoimidazole ribotide <=> 5-Carboxyamino-1-(5-phospho-D-ribosyl)imidazole. ATP + Aminoimidazole ribotide + HCO3- <=> ADP + Orthophosphate + 5-Carboxyamino-1-(5-phospho-D-ribosyl)imidazole (R07404, EC 6.3.4.18). Catalysed by 5-(carboxyamino)imidazole ribonucleotide synthase: MKLM6_2142.
5-Carboxyamino-1-(5-phospho-D-ribosyl)imidazole <=> 1-(5-Phospho-D-ribosyl)-5-amino-4-imidazolecarboxylate (R07405, EC 5.4.99.18). Catalysed by 5-(carboxyamino)imidazole ribonucleotide mutase: MKLM6_2143.
1-(5-Phospho-D-ribosyl)-5-amino-4-imidazolecarboxylate <=> 1-(5'-Phosphoribosyl)-5-amino-4-(N-succinocarboxamide)-imidazole. ATP + 1-(5-Phospho-D-ribosyl)-5-amino-4-imidazolecarboxylate + L-Aspartate <=> ADP + Orthophosphate + 1-(5'-Phosphoribosyl)-5-amino-4-(N-succinocarboxamide)-imidazole (R04591, EC 6.3.2.6). Catalysed by phosphoribosylaminoimidazole-succinocarboxamide synthase: MKLM6_0487.
1-(5'-Phosphoribosyl)-5-amino-4-(N-succinocarboxamide)-imidazole <=> 1-(5'-Phosphoribosyl)-5-amino-4-imidazolecarboxamide. 1-(5'-Phosphoribosyl)-5-amino-4-(N-succinocarboxamide)-imidazole <=> Fumarate + 1-(5'-Phosphoribosyl)-5-amino-4-imidazolecarboxamide (R04559, EC 4.3.2.2). Catalysed by adenylosuccinate lyase: MKLM6_2880.
1-(5'-Phosphoribosyl)-5-amino-4-imidazolecarboxamide <=> 1-(5'-Phosphoribosyl)-5-formamido-4-imidazolecarboxamide. 10-Formyltetrahydrofolate + 1-(5'-Phosphoribosyl)-5-amino-4-imidazolecarboxamide <=> Tetrahydrofolate + 1-(5'-Phosphoribosyl)-5-formamido-4-imidazolecarboxamide (R04560, EC 2.1.2.3). Catalysed by phosphoribosylaminoimidazolecarboxamide formyltransferase / IMP cyclohydrolase: MKLM6_3018.
5'-Phosphoribosylglycinamide <=> 5'-Phosphoribosyl-N-formylglycinamide. Formate + ATP + 5'-Phosphoribosylglycinamide <=> ADP + Orthophosphate + 5'-Phosphoribosyl-N-formylglycinamide (R06974, EC 6.3.1.21). Catalysed by phosphoribosylglycinamide formyltransferase 2: MKLM6_1351.
2-Octaprenyl-6-methoxy-1,4-benzoquinone <=> 2-Octaprenyl-3-methyl-6-methoxy-1,4-benzoquinone. 2-Octaprenyl-6-methoxy-1,4-benzoquinone + S-Adenosyl-L-methionine <=> 2-Octaprenyl-3-methyl-6-methoxy-1,4-benzoquinone + S-Adenosyl-L-homocysteine (R04990). Catalysed by demethylmenaquinone methyltransferase / 2-methoxy-6-polyprenyl-1,4-benzoquinol methylase: MKLM6_0704.
2-Octaprenyl-3-methyl-5-hydroxy-6-methoxy-1,4-benzoquinone <=> Ubiquinone-8. 2-Octaprenyl-3-methyl-5-hydroxy-6-methoxy-1,4-benzoquinone + S-Adenosyl-L-methionine <=> Ubiquinone-8 + S-Adenosyl-L-homocysteine (R05614, EC 2.1.1.64). Catalysed by 2-polyprenyl-6-hydroxyphenyl methylase / 3-demethylubiquinone-9 3-methyltransferase: MKLM6_2747.
Diplopterol <=> Squalene. Squalene + H2O <=> Diplopterol (R07323, EC 4.2.1.129). Catalysed by squalene-hopene/tetraprenyl-beta-curcumene cyclase: MKLM6_1250, MKLM6_1920.
Ethanol <=> Acetaldehyde. Ethanol + 2 Ferricytochrome cL <=> Acetaldehyde + 2 Ferrocytochrome cL + 2 H+ (R09127, EC 1.1.2.7). Catalysed by methanol dehydrogenase (cytochrome c) subunit 1: MKLM6_3210; methanol dehydrogenase (cytochrome c) subunit 2: MKLM6_3207.
UDP-glucose <=> D-Glucose 1-phosphate. UTP + D-Glucose 1-phosphate <=> Diphosphate + UDP-glucose (R00289, EC 2.7.7.9). Catalysed by UTP--glucose-1-phosphate uridylyltransferase: MKLM6_2187.
D-Fructose <=> D-Fructose 6-phosphate. ATP + D-Fructose <=> ADP + D-Fructose 6-phosphate (R00760, EC 2.7.1.4). Catalysed by fructokinase: MKLM6_3057.
(S)-3-Methyl-2-oxopentanoic acid + Enzyme N6-(lipoyl)lysine <=> [Dihydrolipoyllysine-residue (2-methylpropanoyl)transferase] S-(2-methylbutanoyl)dihydrolipoyllysine + CO2 (R04225, EC 1.2.4.4). Catalysed by 2-oxoisovalerate dehydrogenase E1 component: MKLM6_3832.
Enzyme N6-(dihydrolipoyl)lysine + NAD+ <=> Enzyme N6-(lipoyl)lysine + NADH + H+ (R07618, EC 1.8.1.4). Catalysed by dihydrolipoyl dehydrogenase: MKLM6_0165.

## Other genes on the map
MKLM6_2522: pyruvate phosphate dikinase [K01006; EC 2.7.9.1]
MKLM6_2930: thiosulfate sulfurtransferase [K02439; EC 2.8.1.1]
MKLM6_1345: phosphate acyltransferase [K03621; EC 2.3.1.274]
MKLM6_3845: apolipoprotein acyltransferase [K12251; EC 3.5.1.53]

## Modules complete in this genome
Valine/isoleucine biosynthesis, pyruvate => valine / 2-oxobutanoate => isoleucine (M00019)
Cysteine biosynthesis, serine => cysteine (M00021)
Shikimate pathway, phosphoenolpyruvate + erythrose-4P => chorismate (M00022)
Tryptophan biosynthesis, chorismate => tryptophan (M00023)
Histidine biosynthesis, PRPP => histidine (M00026)
Pantothenate biosynthesis, valine/L-aspartate => pantothenate (M00119)
Heme biosynthesis, plants and bacteria, glutamate => heme (M00121)
Leucine biosynthesis, 2-oxoisovalerate => 2-oxoisocaproate (M00432)
Siroheme biosynthesis, glutamyl-tRNA => siroheme (M00846)
dTDP-L-Rha biosynthesis, Glc-1P => dTDP-L-Rha (M00793)
